# De Novo Triacylglycerol Biosynthesis TG(18:1(9Z)/18:4(6Z,9Z,12Z,15Z)/18:2(9Z,12Z)) (PW137705)

Organism: Mus musculus
Category: Metabolic
Propagated by homology from PW023361

## Description
A triglyceride (TG, triacylglycerol, TAG, or triacylglyceride) is an ester derived from glycerol and three fatty acids. Triglycerides are the main constituents of body fat in humans and other animals, as well as vegetable fat. They are also present in the blood to enable the bidirectional transference of adipose fat and blood glucose from the liver, and are a major component of human skin oils. (Wikipedia) De novo biosynthesis of triglycerides is also known as the phosphatidic acid pathway, and it is mainly associated with the liver and adipose tissue. All membrane-localized enzymes are coloured dark green in the image. First, dihydroxyacetone phosphate (or glycerone phosphate) from glycolysis is used by the cytosolic enzyme glycerol-3-phosphate dehydrogenase [NAD(+)] to synthesize sn-glycerol 3-phosphate. Second, the mitochondrial outer membrane enzyme glycerol-3-phosphate acyltransferase esterifies an acyl-group to the sn-1 position of sn-glycerol 3-phosphate to form 1-acyl-sn-glycerol 3-phosphate (lysophosphatidic acid or LPA). The next three steps are localized to the endoplasmic reticulum membrane. The enzyme 1-acyl-sn-glycerol-3-phosphate acyltransferase converts LPA into phosphatidic acid (1,2-diacyl-sn-glycerol 3-phosphate) by esterifying an acyl-group to the sn-2 position of the glycerol backbone. Next, magnesium-dependent phosphatidate phosphatase catalyzes the conversion of phosphatidic acid into diacylglycerol. Last, the enzyme diacylglycerol O-acyltransferase synthesizes triacylglycerol from diacylglycerol and a fatty acyl-CoA.

## Proteins
Glycerol-3-phosphate dehydrogenase [NAD(+)], cytoplasmic (Gpd1, P13707); Glycerol-3-phosphate dehydrogenase [NAD(+)], cytoplasmic (Gpd1, Q5DTS5); Glycerol-3-phosphate acyltransferase; 1-acyl-sn-glycerol-3-phosphate acyltransferase

## Genes in the diagram
Gpam, Agpat1, Lpin1, Dgat1

## Metabolites
Coenzyme A; DG(18:1(9Z)/18:4(6Z,9Z,12Z,15Z)/0:0); Dihydroxyacetone phosphate; Glycerol 3-phosphate; Hydrogen Ion; Linoleoyl-CoA; LysoPA(18:1(9Z)/0:0); NAD; NADH; Oleoyl-CoA; PA(18:1(9Z)/18:4(6Z,9Z,12Z,15Z)); Phosphate; Stearidonoyl-CoA; TG(18:1(9Z)/18:4(6Z,9Z,12Z,15Z)/18:2(9Z,12Z)); Water

## Reactions among these elements
1. Dihydroxyacetone phosphate + NADH => Glycerol 3-phosphate + NAD; catalyst: Glycerol-3-phosphate dehydrogenase [NAD(+)], cytoplasmic (Gpd1)
2. Oleoyl-CoA + Glycerol 3-phosphate => Coenzyme A + LysoPA(18:1(9Z)/0:0); catalyst: Glycerol-3-phosphate acyltransferase (Gpam), glycerol-3-phosphate acyltransferase
3. LysoPA(18:1(9Z)/0:0) + Stearidonoyl-CoA => Coenzyme A + PA(18:1(9Z)/18:4(6Z,9Z,12Z,15Z)); catalyst: 1-Acyl-sn-glycerol-3-phosphate acyltransferase (Agpat2)
4. PA(18:1(9Z)/18:4(6Z,9Z,12Z,15Z)) + Water => DG(18:1(9Z)/18:4(6Z,9Z,12Z,15Z)/0:0) + Phosphate; catalyst: Phosphatidate phosphatase (Lpin1)
5. DG(18:1(9Z)/18:4(6Z,9Z,12Z,15Z)/0:0) + Linoleoyl-CoA => TG(18:1(9Z)/18:4(6Z,9Z,12Z,15Z)/18:2(9Z,12Z)) + Coenzyme A; catalyst: Diacylglycerol O-acyltransferase